One subsystem of Core_model_1_0_0_alpha (Subasree514/Flux_Simulations), a genome-scale metabolic model of an organism or community that the file does not name: 3 reactions.

1. DUTP-PYROP-RXN:dUTP pyrophosphatase, EC 3.6.1.23
   H2O + dUTP -> PPi + dUMP + H+  (plastid)

2. Apyrase
   dCTP + H2O -> dCDP + H+ + Pi  (plastid)

3. 3.6.1.39-thymidine-triphosphatase (Apyrase)
   dTTP + H2O -> dTDP + H+ + Pi  (cytoplasm)

Subsystem: pyrimidine deoxyribonucleotides dephosphorylation